Fructose and mannose metabolism in Prevotella ruminicola (strain ATCC 19189 / JCM 8958 / 23)
Subsystem of Path2Models BMID000000141980, a genome-scale metabolic model of Prevotella ruminicola (strain ATCC 19189 / JCM 8958 / 23). It holds 20 reactions and 40 genes.
The model assigns no subsystems; reactions are grouped by the KEGG pathway of their KEGG reaction, so a group may be only a fragment of its pathway. Arrows are two-way because the pipeline did not curate directions.

1. D-fructose-1,6-bisphosphate D-glyceraldehyde-3-phosphate-lyase (glycerone-phosphate-forming) (MNXR2184_i), EC 4.1.2.13
   D-fructofuranose 1,6-bisphosphate(4-) <=> D-glyceraldehyde 3-phosphate + glycerone phosphate  (intracellular)
   Genes: PRU_RS10645 [PRU_2062] or MetaCyc_GHX6_1992_MONOMER

2. D-glyceraldehyde-3-phosphate aldose-ketose-isomerase (MNXR5115_i), EC 5.3.1.1
   glycerone phosphate <=> D-glyceraldehyde 3-phosphate  (intracellular)
   Genes: tpiA [PRU_1860] or MetaCyc_GHX6_1797_MONOMER

3. D-Fructose 1-phosphate D-glyceraldehyde-3-phosphate-lyase (MNXR2185_i), EC 4.1.2.13
   D-glyceraldehyde + glycerone phosphate <=> D-fructofuranose 1-phosphate(2-)  (intracellular)
   Genes: PRU_RS10645 [PRU_2062] or MetaCyc_GHX6_1992_MONOMER

4. L-Rhamnulose-1-phosphate lactaldehyde-lyase (MNXR4634_i), EC 4.1.2.19
   (S)-lactaldehyde + glycerone phosphate <=> L-rhamnulose 1-phosphate(2-)  (intracellular)
   Genes: rhaD [PRU_1465] or MetaCyc_GHX6_1416_MONOMER

5. ATP:L-rhamnulose 1-phosphotransferase (MNXR4631_i), EC 2.7.1.5
   H(+) + L-rhamnulose 1-phosphate(2-) + ADP <=> L-rhamnulose + ATP  (intracellular)
   Genes: PRU_RS07590 [PRU_1468] or MetaCyc_GHX6_1419_MONOMER

6. L-Rhamnose ketol-isomerase (MNXR4630_i), EC 5.3.1.14
   L-rhamnulose <=> L-rhamnopyranose  (intracellular)
   Genes: PRU_RS07585 [PRU_1467] or MetaCyc_GHX6_1418_MONOMER

7. R02438 (MNXR15054_i)
   L-rhamnofuranose <=> L-rhamnopyranose  (intracellular)

8. L-Fuculose-1-phosphate lactaldehyde-lyase (MNXR2194_i), EC 4.1.2.17
   (S)-lactaldehyde + glycerone phosphate <=> L-fuculose 1-phosphate(2-)  (intracellular)
   Genes: MetaCyc_GHX6_406_MONOMER

9. ATP:L-fuculose 1-phosphotransferase (MNXR2193_i), EC 2.7.1.51
   H(+) + L-fuculose 1-phosphate(2-) + ADP <=> L-fuculose + ATP  (intracellular)
   Genes: MetaCyc_GHX6_1419_MONOMER

10. L-fucose aldose-ketose-isomerase (MNXR2192_i), EC 5.3.1.25, 5.3.1.3
   L-fuculose <=> L-fucose  (intracellular)
   Genes: PRU_RS14265 [PRU_2781] or MetaCyc_GHX6_2703_MONOMER

11. ATP:D-fructose-6-phosphate 1-phosphotransferase (MNXR39694_i), EC 2.7.1.11
   H(+) + D-fructofuranose 1,6-bisphosphate(4-) + ADP <=> ATP + beta-D-fructofuranose 6-phosphate(2-)  (intracellular)
   Genes: pfkA [PRU_1201] or PRU_RS02410 [PRU_0476] or MetaCyc_GHX6_1155_MONOMER

12. D-Fructose-1,6-bisphosphate 1-phosphohydrolase (MNXR39683_i), EC 3.1.3.11
   H2O + D-fructofuranose 1,6-bisphosphate(4-) <=> beta-D-fructofuranose 6-phosphate(2-) + phosphate  (intracellular)
   Genes: PRU_RS02410 [PRU_0476] or pfkA [PRU_1201] or MetaCyc_GHX6_461_MONOMER

13. ATP:D-fructose 6-phosphotransferase (MNXR35952_i), EC 2.7.1.1, 2.7.1.4
   H(+) + ADP + beta-D-fructofuranose 6-phosphate(2-) <=> beta-D-fructofuranose + ATP  (intracellular)
   Genes: PRU_RS11745 [PRU_2278] or PRU_RS13540 [PRU_2638] or MetaCyc_GHX6_2206_MONOMER

14. D-mannose-6-phosphate aldose-ketose-isomerase (MNXR35641_i), EC 5.3.1.8
   beta-D-fructofuranose 6-phosphate(2-) <=> D-mannopyranose 6-phosphate(2-)  (intracellular)
   Genes: PRU_RS14775 [PRU_2880] or MetaCyc_GHX6_418_MONOMER or MetaCyc_GHX6_1328_MONOMER or MetaCyc_GHX6_1711_MONOMER or MetaCyc_GHX6_2291_MONOMER or MetaCyc_GHX6_2681_MONOMER or MetaCyc_GHX6_2797_MONOMER

15. D-mannose 6-phosphate 1,6-phosphomutase (MNXR4351_i), EC 5.4.2.8
   alpha-D-mannose 1-phosphate(2-) <=> D-mannopyranose 6-phosphate(2-)  (intracellular)
   Genes: glmM [PRU_0304] or PRU_RS05580 [PRU_1071] or MetaCyc_GHX6_297_MONOMER or MetaCyc_GHX6_943_MONOMER or MetaCyc_GHX6_1034_MONOMER

16. diphosphate:D-fructose-6-phosphate 1-phosphotransferase (MNXR39690_i), EC 2.7.1.90
   H(+) + D-fructofuranose 1,6-bisphosphate(4-) + phosphate <=> diphosphate(3-) + beta-D-fructofuranose 6-phosphate(2-)  (intracellular)
   Genes: PRU_RS04035 [PRU_0792] or PRU_RS02410 [PRU_0476] or pfkA [PRU_1201] or MetaCyc_GHX6_767_MONOMER

17. GTP:alpha-D-mannose-1-phosphate guanylyltransferase (MNXR3412_i), EC 2.7.7.13
   H(+) + GTP + alpha-D-mannose 1-phosphate(2-) <=> diphosphate(3-) + GDP-alpha-D-mannose  (intracellular)
   Genes: PRU_RS07120 [PRU_1376] or PRU_RS14155 [PRU_2758] or MetaCyc_GHX6_418_MONOMER or MetaCyc_GHX6_1328_MONOMER or MetaCyc_GHX6_1711_MONOMER or MetaCyc_GHX6_2681_MONOMER

18. GDP-mannose 4,6-hydro-lyase (GDP-4-dehydro-6-deoxy-D-mannose-forming) (MNXR2783_i), EC 4.2.1.47
   H2O + GDP-4-dehydro-6-deoxy-alpha-D-mannose(2-) <=> GDP-alpha-D-mannose  (intracellular)
   Genes: gmd [PRU_1377] or MetaCyc_GHX6_1329_MONOMER

19. GDP:D-mannose-1-phosphate guanylyltransferase (MNXR55693_i), EC 2.7.7.22
   H(+) + GDP-alpha-D-mannose + phosphate <=> H(+) + GDP(2-) + alpha-D-mannose 1-phosphate(2-)  (intracellular)
   Genes: PRU_RS07120 [PRU_1376] or PRU_RS14155 [PRU_2758] or MetaCyc_GHX6_418_MONOMER or MetaCyc_GHX6_1328_MONOMER or MetaCyc_GHX6_1711_MONOMER or MetaCyc_GHX6_2681_MONOMER

20. GDP-L-fucose:NADP+ 4-oxidoreductase (3,5-epimerizing) (MNXR2597_i), EC 1.1.1.271
   H(+) + GDP-4-dehydro-6-deoxy-alpha-D-mannose(2-) + NADPH <=> GDP-beta-L-fucose(2-) + NADP(+)  (intracellular)
   Genes: PRU_RS07130 [PRU_1378] or MetaCyc_GHX6_1330_MONOMER